One subsystem of blankName (saracardoso/Metabolic_Models), a genome-scale metabolic model of Homo sapiens: 21 reactions and 24 genes.

1. MAR03480, EC 6.2.1.24
   AMP + phytanoyl-CoA + PPi → ATP + CoA + phytanic acid  (cytosol)
   Genes: SLC27A2
   Evidence: PMID 11356164, 11356164 Closed in the default model.

2. MAR03482, EC 6.2.1.24
   AMP + phytanoyl-CoA + PPi ⇌ ATP + CoA + phytanic acid  (peroxisome)
   Genes: SLC27A2
   Evidence: PMID 11356164, 11356164, 10198260

3. MAR03484, EC 1.14.11.18
   AKG + O2 + phytanoyl-CoA → 2-hydroxyphytanoyl-CoA + CO2 + succinate  (peroxisome)
   Genes: PHYH
   Evidence: PMID 8954107, 8954107, 16186124, 11555634

4. MAR03486, EC 4.1.-.-
   2-hydroxyphytanoyl-CoA → 2(S)-pristanal + formyl-CoA  (peroxisome)
   Genes: HACL1 or KRTAP11-1
   Evidence: PMID 10468558, 10468558, 9166898

5. MAR03488, EC 1.14.11.18
   2(S)-pristanal + H2O + NAD+ → (2R,6S,10S)-pristanate + 2 H+ + NADH  (peroxisome)
   Genes: PHYH
   Evidence: PMID 9662422, 9662422, 11356164, 11356164 Closed in the default model.

6. MAR03489, EC 6.2.1.3
   (2R,6S,10S)-pristanate + ATP + CoA → (2S)-pristanoyl-CoA + AMP + PPi  (peroxisome)
   Genes: ACSL4 or ACSBG1 or ACOT2 or ACSL3 or ACSBG2 or SLC27A2 or ACSL1 or ACSL6 or ACOT4 or ACSL5 or MEIKIN
   Evidence: PMID 11356164, 11356164 Closed in the default model.

7. MAR03498, EC 1.3.3.6
   (2S)-pristanoyl-CoA + O2 → H2O2 + trans-2,3-dehydropristanoyl-CoA  (peroxisome)
   Genes: ACOX3 or ACOX1
   Evidence: PMID 11356164, 9271077, 11356164, 8387517, 8943006, 15599942

8. MAR03501, EC 4.2.1.17
   H2O + trans-2,3-dehydropristanoyl-CoA → 3-hydroxypristanoyl-CoA  (peroxisome)
   Genes: HADHA and EHHADH and ECI1 and ECI2
   Evidence: PMID 11060359, 16385454, 8902629, 9089413

9. MAR03503, EC 1.1.1.35, 1.1.1.211
   3-hydroxypristanoyl-CoA + NAD+ → 3-ketopristanoyl-CoA + H+ + NADH  (peroxisome)
   Genes: ACAA1 and EHHADH and HSD17B4
   Evidence: PMID 11060359, 16385454, 8902629, 9089413

10. MAR03505, EC 2.3.1.154
   3-ketopristanoyl-CoA + CoA → 4,8,12-trimethyltridecanoyl-CoA + propanoyl-CoA  (peroxisome)
   Genes: ACAA1 and MYO5B
   Evidence: PMID 10706581, 16685654

11. MAR03506, EC 1.3.3.6
   4,8,12-trimethyltridecanoyl-CoA + O2 → (4R,8R,12R)-trimethyl-(2E)-tridecenoyl-CoA + H2O2  (peroxisome)
   Genes: ACOX3 or ACOX1
   Evidence: PMID 11356164, 9271077, 11356164, 9271077, 9469587

12. MAR03508, EC 4.2.1.17
   (4R,8R,12R)-trimethyl-(2E)-tridecenoyl-CoA + H2O → 3(R)-hydroxy-(4R,8R,12R)-trimethyl-tridecanoyl-CoA  (peroxisome)
   Genes: HADHA and EHHADH and ECI1 and ECI2
   Evidence: PMID 11060359, 11060359

13. MAR03509, EC 1.1.1.35, 1.1.1.211
   3(R)-hydroxy-(4R,8R,12R)-trimethyl-tridecanoyl-CoA + NAD+ → 3-oxo-(4R,8R,12R)-trimethyl-tridecanoyl-CoA + H+ + NADH  (peroxisome)
   Genes: ACAA1 and EHHADH and HSD17B4
   Evidence: PMID 11060359, 11060359

14. MAR03510, EC 2.3.1.16
   3-oxo-(4R,8R,12R)-trimethyl-tridecanoyl-CoA + CoA → (2R,6R,10R)-trimethyl-hendecanoyl-CoA + acetyl-CoA  (peroxisome)
   Genes: ACAA1 and MYO5B
   Evidence: PMID 11060359, 11060359

15. MAR03511, EC 5.1.99.4
   (2R,6R,10R)-trimethyl-hendecanoyl-CoA → (2S,6R,10R)-trimethyl-hendecanoyl-CoA  (peroxisome)
   Genes: AMACR
   Evidence: PMID 11060359, 11060359

16. MAR03512, EC 1.3.3.6
   (2S,6R,10R)-trimethyl-hendecanoyl-CoA + O2 → (2S,6R,10R)-trimethyl-(2E)-hendecenoyl-CoA + H2O2  (peroxisome)
   Genes: ACOX3 or ACOX1
   Evidence: PMID 11356164, 9271077, 11356164, 9271077

17. MAR03513, EC 4.2.1.17
   (2S,6R,10R)-trimethyl-(2E)-hendecenoyl-CoA + H2O → 3(R)-hydroxy-(2S,6R,10)-trimethyl-hendecanoyl-CoA  (peroxisome)
   Genes: HADHA and EHHADH and ECI1 and ECI2
   Evidence: PMID 11060359, 11060359

18. MAR03514, EC 1.1.1.35, 1.1.1.211
   3(R)-hydroxy-(2S,6R,10)-trimethyl-hendecanoyl-CoA + NAD+ → 3-oxo-(2S,6R,10R)-trimethyl-hendecanoyl-CoA + H+ + NADH  (peroxisome)
   Genes: ACAA1 and EHHADH and HSD17B4
   Evidence: PMID 11060359, 11060359

19. MAR03515, EC 2.3.1.154
   3-oxo-(2S,6R,10R)-trimethyl-hendecanoyl-CoA + CoA → 4(R),8-dimethyl-nonanoyl-CoA + propanoyl-CoA  (peroxisome)
   Genes: ACAA1 and MYO5B
   Evidence: PMID 11060359, 11060359

20. MAR03491, EC 5.1.99.4
   (2R)-pristanoyl-CoA → (2S)-pristanoyl-CoA  (peroxisome)
   Genes: AMACR
   Evidence: PMID 11060344, 11060359, 7649182 Closed in the default model.

21. MAR03493, EC 6.2.1.-
   (2R)-pristanoyl-CoA + AMP + PPi → ATP + CoA + pristanic acid  (peroxisome)
   Genes: SLC27A2
   Evidence: PMID 11356164, 11356164, 10198260 Closed in the default model.

Subsystem: Beta oxidation of phytanic acid (peroxisomal)